GCA_900200035.1 (dienerlab/2026_strain_course): adeninyl adenosylcobamide biosynthesis from adenosylcobinamide-GDP
Organism: an organism or community that the file does not name
6 reactions and 3 genes.

1. Nicotinate-nucleotide:dimethylbenzimidazole phospho-D-ribosyltransferase (rxn02897_c0), EC 2.4.2.21
   Nicotinate ribonucleotide + Dimethylbenzimidazole <=> H+ + Niacin + alpha-Ribazole 5'-phosphate  (cytosol)
   Genes: FZTC01000023_1_1

2. alpha-ribazole 5-phosphate phosphatase (rxn03150_c0), EC 3.1.3.73
   H2O + alpha-Ribazole 5'-phosphate => Phosphate + alpha-Ribazole  (cytosol)
   Genes: FZTC01000015_1_599

3. Adenosylcobalamin 5'-phosphate synthase (rxn03538_c0), EC 2.7.8.26
   alpha-Ribazole + Adenosylcobinamide-GDP <=> H+ + GMP + Calomide  (cytosol)
   Genes: FZTC01000021_1_19

4. Nicotinate-nucleotide 5-hydroxybenzimidazole phosphoribosyltransferase (rxn10582_c0), EC 2.4.2.21
   Nicotinate ribonucleotide + 5-hydroxybenzimidazole => H+ + Niacin + N1-(5-Phospho-alpha-D-ribosyl)-5-hydroxybenzimidazole  (cytosol)
   Genes: FZTC01000023_1_1

5. adenosylcobinamide-GDP ribazoletransferase (rxn46006_c0), EC 2.7.8.26
   Adenosylcobinamide-GDP + N1-(5-Phospho-alpha-D-ribosyl)-5-hydroxybenzimidazole => H+ + GMP + Coalpha-[alpha-(5-hydroxybenzimidazolyl)]-Cobeta-adenosylcobamide 5'-phosphate  (cytosol)
   Genes: FZTC01000021_1_19

6. adenosylcobalamin/?-ribazole phosphatase (rxn48494_c0), EC 3.1.3.73
   H2O + Coalpha-[alpha-(5-hydroxybenzimidazolyl)]-Cobeta-adenosylcobamide 5'-phosphate => Phosphate + Coalpha-[alpha-(5-hydroxybenzimidazolyl)]-Cobeta-adenosylcobamide  (cytosol)
   Genes: FZTC01000015_1_599

Genes: FZTC01000023_1_1, FZTC01000015_1_599, FZTC01000021_1_19